Pyruvate metabolism in Alistipes nov ERR2221210
Subsystem of AGORA2 Alistipes nov ERR2221210, a genome-scale metabolic model of Alistipes nov ERR2221210, version 2.01. It holds 8 reactions and 8 genes.

1. acetate kinase (ACKr), EC 2.7.2.1
   Acetate + ATP <-> Acetyl phosphate + ADP  (cytosol)
   Genes: ERR2221210.contigs.RAST.CDS.1884

2. phosphotransacetylase (PTAr), EC 2.3.1.8
   Acetyl-CoA + phosphate <-> Acetyl phosphate + CoA  (cytosol)

3. alcohol dehydrogenase (butanol) (ALCD4), EC 1.1.1.-
   butanol + NAD+ <-> Butanal + H+ + NADH  (cytosol)
   Genes: unknown gene and ERR2221210.contigs.RAST.CDS.763

4. Malic Enzyme (NADP) (ME2), EC 1.1.1.40
   L-malate + NADP+ -> CO2 + NADPH + Pyruvate  (cytosol)
   Genes: ERR2221210.contigs.RAST.CDS.181

5. Pyruvate-flavodoxin oxidoreductase (EC 1.2.7.-) (POR4), EC 1.2.7.1
   Acetyl-CoA + CO2 + Reduced ferredoxin <-> CoA + Oxidized ferredoxin + H+ + Pyruvate  (cytosol)
   Genes: ERR2221210.contigs.RAST.CDS.725

6. Methylglyoxal Synthase (MGSA), EC 4.2.3.3
   Dihydroxyacetone phosphate -> methylglyoxal + phosphate  (cytosol)
   Genes: ERR2221210.contigs.RAST.CDS.1813 or ERR2221210.contigs.RAST.CDS.1763

7. Lactoylglutathione Lyase (LGTHL), EC 4.4.1.5
   Reduced glutathione + methylglyoxal -> (R)-S-lactoylglutathionate(1-)  (cytosol)
   Genes: ERR2221210.contigs.RAST.CDS.10

8. Hydroxyacylglutathione Hydrolase (GLYOX), EC 3.1.2.6
   H2O + (R)-S-lactoylglutathionate(1-) -> Reduced glutathione + H+ + D-lactate  (cytosol)
   Genes: ERR2221210.contigs.RAST.CDS.1421